KBase model GCF_000182745.2: Ubiquinone and other terpenoid-quinone biosynthesis
Organism: Komagataeibacter medellinensis NBRC 3288
12 reactions and 12 genes.
The model file names no subsystems; reactions are grouped by the subsystem or pathway that their identifiers have in BiGG, VMH, KEGG or MetaCyc, so a group may be only a fragment of its pathway.

reaction | equation | compartment | EC | gene rule | PMID
solanesyl-diphosphate:4-hydroxybenzoate nonaprenyltransferase | 4-Hydroxybenzoate + Solanesyl diphosphate <=> PPi + H+ + Nonaprenyl-4-hydroxybenzoate | cytosol | 2.5.1.39 | GLX_RS03330 | -
L-Tyrosine:2-oxoglutarate aminotransferase | 2-Oxoglutarate + L-Tyrosine <=> L-Glutamate + p-hydroxyphenylpyruvate | cytosol | 2.6.1.1, 2.6.1.5, 2.6.1.57 | (GLX_RS06870 and GLX_RS10950 and GLX_RS04975 and GLX_RS04970 and GLX_RS01995 and GLX_RS15505 and GLX_RS14455 and GLX_RS15530) or GLX_RS10755 | -
all-trans-octaprenyl-diphosphate:4-hydroxybenzoate 3-octaprenyltransferase | 4-Hydroxybenzoate + Farnesylfarnesylgeraniol => PPi + H+ + 3-Octaprenyl-4-hydroxybenzoate | cytosol | 2.5.1.-, 2.5.1.39 | GLX_RS03330 | -
3-octaprenyl-4-hydroxybenzoate carboxy-lyase | H+ + 3-Octaprenyl-4-hydroxybenzoate => CO2 + 2-Octaprenylphenol | cytosol | 4.1.1.- | - | -
S-adenosyl-L-methionine:3-(all-trans-octaprenyl)benzene-1,2-diol 2-O-methyltransferase | S-Adenosyl-L-methionine + 2-Octaprenyl-6-hydroxyphenol <=> S-Adenosyl-homocysteine + H+ + 2-Octaprenyl-6-methoxyphenol | cytosol | 2.1.1.222 | GLX_RS03010 | -
3-demethylubiquinone-9 3-o-methyltransferase | S-Adenosyl-L-methionine + 2-Octaprenyl-3-methyl-5-hydroxy-6-methoxy-1,4-benzoquinone <=> S-Adenosyl-homocysteine + H+ + Ubiquinone-8 | cytosol | 2.1.1.64 | GLX_RS03010 | -
Chorismate hydroxymutase | Chorismate => Isochorismate | cytosol | 5.4.4.2, 5.4.99.6 | - | -
rxn03397_c0 | S-Adenosyl-L-methionine + 2-Octaprenyl-6-methoxy-1,4-benzoquinone => S-Adenosyl-homocysteine + H+ + 2-Octaprenyl-3-methyl-6-methoxy-1,4-benzoquinone | cytosol | 2.1.1.201 | - | -
2-Octaprenyl-3-methyl-6-methoxy-1,4-benzoquinone ,NADPH2:oxygen oxidoreductase | NADPH + O2 + H+ + 2-Octaprenyl-3-methyl-6-methoxy-1,4-benzoquinone => H2O + NADP + 2-Octaprenyl-3-methyl-5-hydroxy-6-methoxy-1,4-benzoquinone | cytosol | 1.14.13.- | GLX_RS12530 | -
(1R,6R)-6-hydroxy-2-succinylcyclohexa-2,4-diene-1-carboxylate hydrolyase (2-succinylbenzoate-forming) | SHCHC => H2O + Succinylbenzoate | cytosol | 4.2.1.113 | - | -
O-Succinylbenzoate:CoA ligase (AMP-forming) | ATP + CoA + Succinylbenzoate => PPi + AMP + H+ + Succinylbenzoyl-CoA | cytosol | 6.2.1.26 | - | -
O-Succinylbenzoyl-CoA 1,4-dihydroxy-2-naphthoate-lyase | Succinylbenzoyl-CoA => CoA + 1-4-Dihydroxy-2-naphthoate | cytosol | 4.1.3.36 | - | -